One subsystem of test_dfba_model (Halo-GEM), a genome-scale metabolic model of an organism that the file does not name: 22 reactions and 19 genes.

reaction | equation | compartment | EC | gene rule | PMID
glutaminyl-tRNA synthetase;glutaminemdashtRNA ligase (No1) | ATP + GLN-tRNAs + L-Glutamine + 1.45682e-06 prot_TD01GL001745 => AMP + Charged-GLN-tRNAs + Diphosphate | cytosol | 6.1.1.18 | TD01GL001745 | -
alaninemdashtRNA ligase (No1) | ALA-tRNAs + ATP + L-Alanine + 0.000729298 prot_TD01GL000740 => AMP + Charged-ALA-tRNAs + Diphosphate | cytosol | 6.1.1.7 | TD01GL000740 | -
valinemdashtRNA ligase (No1) | ATP + VAL-tRNAs + L-Valine + 0.0420088 prot_TD01GL000577 => AMP + Charged-VAL-tRNAs + Diphosphate | cytosol | 6.1.1.9 | TD01GL000577 | -
leucinemdashtRNA ligase (No1) | ATP + LEU-tRNAs + L-Leucine + 3.26546e-07 prot_TD01GL001596 => AMP + Charged-LEU-tRNAs + Diphosphate | cytosol | 6.1.1.4 | TD01GL001596 | -
aspartyl-tRNAAsp synthetase;aspartatemdashtRNA ligase;aspartyl-tRNA synthetase (No1) | ASP-tRNAs + ATP + L-Aspartate + 4.50687e-06 prot_TD01GL001882 => AMP + Charged-ASP-tRNAs + Diphosphate | cytosol | 6.1.1.12 | TD01GL001882 | -
methioninemdashtRNA ligase (No1) | ATP + ALA-tRNAs + L-Methionine + 1.58417e-09 prot_TD01GL002012 => AMP + Charged-MET-tRNAs + Diphosphate | cytosol | 6.1.1.10 | TD01GL002012 | -
seryl-tRNAser synthetase;L-serine:tRNASer ligase (AMP-forming) (No1) | ATP + SER-tRNAs + L-Serine + 7.28899e-06 prot_TD01GL001241 => AMP + Charged-SER-tRNAs + Diphosphate | cytosol | 6.1.1.11 | TD01GL001241 | -
prolinemdashtRNA ligase (No1) | ATP + PRO-tRNAs + L-Proline + 2.20405e-05 prot_TD01GL002141 => AMP + Charged-PRO-tRNAs + Diphosphate | cytosol | 6.1.1.15 | TD01GL002141 | -
histidinemdashtRNA ligase (No1) | ATP + HIS-tRNAs + L-Histidine + 2.06262e-06 prot_TD01GL000656 => AMP + Charged-HIS-tRNAs + Diphosphate | cytosol | 6.1.1.21 | TD01GL000656 | -
cysteinemdashtRNA ligase (No1) | ATP + CYS-tRNAs + L-Cysteine + 5.09318e-05 prot_TD01GL001746 => AMP + Charged-CYS-tRNAs + Diphosphate | cytosol | 6.1.1.16 | TD01GL001746 | -
tyrosinemdashtRNA ligase (No1) | ATP + TYR-tRNAs + L-Tyrosine + 0.00253626 prot_TD01GL000390 => AMP + Charged-TYR-tRNAs + Diphosphate | cytosol | 6.1.1.1 | TD01GL000390 | -
tryptophanmdashtRNA ligase (No1) | ATP + TRP-tRNAs + L-Tryptophan + 4.07037e-06 prot_TD01GL003241 => AMP + Charged-TRP-tRNAs + Diphosphate | cytosol | 6.1.1.2 | TD01GL003241 | -
threoninemdashtRNA ligase (No1) | ATP + THR-tRNAs + L-Threonine + 3.21028e-07 prot_TD01GL001726 => AMP + Charged-THR-tRNAs + Diphosphate | cytosol | 6.1.1.3 | TD01GL001726 | -
glycinemdashtRNA ligase (arm) | ATP + GLY-tRNAs + Glycine => pmet_GLYCINE--TRNA-LIGASE-RXN | cytosol | - | - | -
glycinemdashtRNA ligase (No1) | pmet_GLYCINE--TRNA-LIGASE-RXN + 2.54347e-06 prot_TD01GL000007 => AMP + Charged-GLY-tRNAs + Diphosphate | cytosol | 6.1.1.14 | TD01GL000007 | -
glycinemdashtRNA ligase (No2) | pmet_GLYCINE--TRNA-LIGASE-RXN + 5.37248e-05 prot_TD01GL000008 => AMP + Charged-GLY-tRNAs + Diphosphate | cytosol | 6.1.1.14 | TD01GL000008 | -
lysinemdashtRNA ligase (No1) | ATP + LYS-tRNAs + L-Lysine + 2.863e-05 prot_TD01GL000483 => AMP + Charged-LYS-tRNAs + Diphosphate | cytosol | 6.1.1.6 | TD01GL000483 | -
methioninemdashtRNA ligase (No1) | ATP + ALA-tRNAs + L-Methionine + 1.09986e-06 prot_TD01GL002012 => AMP + L-methionyl-tRNA(fMet) + Diphosphate | cytosol | 6.1.1.10 | TD01GL002012 | -
phenylalaninemdashtRNA ligase (arm) | ATP + PHE-tRNAs + L-Phenylalanine => pmet_PHENYLALANINE--TRNA-LIGASE-RXN | cytosol | - | - | -
phenylalaninemdashtRNA ligase (No1) | pmet_PHENYLALANINE--TRNA-LIGASE-RXN + 0.000392377 prot_TD01GL001730 => AMP + Charged-PHE-tRNAs + Diphosphate | cytosol | 6.1.1.20 | TD01GL001730 | -
phenylalaninemdashtRNA ligase (No2) | pmet_PHENYLALANINE--TRNA-LIGASE-RXN + 4.81027e-05 prot_TD01GL001731 => AMP + Charged-PHE-tRNAs + Diphosphate | cytosol | 6.1.1.20 | TD01GL001731 | -
isoleucinemdashtRNA ligase (No1) | ATP + ILE-tRNAs + L-Isoleucine + 0.0393132 prot_TD01GL003249 => AMP + Charged-ILE-tRNAs + Diphosphate | cytosol | 6.1.1.5 | TD01GL003249 | -

Genes: TD01GL001745, TD01GL000740, TD01GL000577, TD01GL001596, TD01GL001882, TD01GL002012, TD01GL001241, TD01GL002141, TD01GL000656, TD01GL001746, TD01GL000390, TD01GL003241, TD01GL001726, TD01GL000007, TD01GL000008, TD01GL000483, TD01GL001730, TD01GL001731, TD01GL003249

Subsystem: tRNA charging